filtered-Reactions.tbl (DriesClose/Validation-PaRMMoSaHN): MUC-GLYCAN DEG
Organism: an organism or community that the file does not name
14 reactions and 1 gene.

- H2O + Lactose-6-phosphate => Phosphate + LACT in the cytosol. glycosyl hydrolase family 35 protein (EC 3.2.1.23), encoded by EABAIN_11015.
- H2O + LACT => D-Glucose + Galactose in the cytosol. Lactose galactohydrolase (EC 3.2.1.108), encoded by EABAIN_11015.
- H2O + LACT => Galactose + ALPHA-D-GLUCOSE in the cytosol. Lactose galactohydrolase (EC 3.2.1.108), encoded by EABAIN_11015.
- H2O + LacCer => beta D-Galactose + Glucocerebroside in the cytosol. beta-D-Galactosyl-1,4-beta-D-glucosylceramide galactohydrolase (EC 3.2.1.23), encoded by EABAIN_11015.
- H2O + 3-Ketolactose => beta-D-Glucose + 3-Keto-beta-D-galactose in the cytosol. 3-Ketolactose galactohydrolase (EC 3.2.1.23), encoded by EABAIN_11015.
- H2O + GA1 => Galactose + GA2 in the cytosol. Gal-beta1->3GalNAc-beta1->4Gal-beta1->4Glc-beta1->1'Cer galactohydrolase (EC 3.2.1.23), encoded by EABAIN_11015.
- H2O + GM1 <=> Galactose + GM2 in the cytosol. glycosyl hydrolase family 35 protein (EC 3.2.1.23), encoded by EABAIN_11015.
- H2O + LacCer => Galactose + Glucocerebroside in the cytosol. beta-D-Galactosyl-1,4-beta-D-glucosylceramide galactohydrolase (EC 3.2.1.23), encoded by EABAIN_11015.
- H2O + GM1 => Galactose + GM2 in the cytosol. D-Galactosyl-N-acetyl-D-galactosaminyl-(N-acetylneuraminyl)-D- galactosyl-D-glucosylceramide galactohydrolase (EC 3.2.1.23), encoded by EABAIN_11015.
- H2O + LacCer => Glucocerebroside + alpha-D-Galactose in the cytosol. R06099 (EC 3.2.1.23), encoded by EABAIN_11015.
- H2O + GM1 => beta D-Galactose + GM2 in the cytosol. D-Galactosyl-N-acetyl-D-galactosaminyl-(N-acetylneuraminyl)-D- galactosyl-D-glucosylceramide galactohydrolase (EC 3.2.1.23), encoded by EABAIN_11015.
- H2O + GM1 => GM2 + alpha-D-Galactose in the cytosol. D-Galactosyl-N-acetyl-D-galactosaminyl-(N-acetylneuraminyl)-D- galactosyl-D-glucosylceramide galactohydrolase (EC 3.2.1.23), encoded by EABAIN_11015.
- H2O + GA1 => beta D-Galactose + GA2 in the cytosol. Gal-beta1->3GalNAc-beta1->4Gal-beta1->4Glc-beta1->1'Cer galactohydrolase (EC 3.2.1.23), encoded by EABAIN_11015.
- H2O + GA1 => GA2 + alpha-D-Galactose in the cytosol. Gal-beta1->3GalNAc-beta1->4Gal-beta1->4Glc-beta1->1'Cer galactohydrolase (EC 3.2.1.23), encoded by EABAIN_11015.